A KEGG organism pathway
Organism: Rhodococcus sp. ZPP (Prokaryotes > Bacteria > Actinomycetota > Rhodococcus)
The steps and any description are KEGG's general ones. This genome's genes are matched to them by orthology.
Only part of this genome's gene assignments is listed here.

[Genes]
ligA (HYG77_28650): DNA ligase (NAD+) [K01972; EC 6.5.1.2]
polA (HYG77_02560): DNA polymerase I [K02335; EC 2.7.7.7]
uvrA (HYG77_02450): excinuclease ABC subunit UvrA [K03701]
uvrB (HYG77_02485): excinuclease ABC subunit B [K03702]

The pathway described above: Nucleotide excision repair - Rhodococcus sp. ZPP
KEGG pathway rhzp03420
Class: Genetic Information Processing > Replication and repair
